One subsystem of iECBD_1354 (pascalaldo/bigg_models_data), a genome-scale metabolic model of an organism or community that the file does not name: 54 reactions and 5 genes.

1. O-acetyl-L-serine sulfhydrylase, EC 2.5.1.47
   O-Acetyl-L-serine + Thiosulfate -> Acetate + S-Sulfo-L-cysteine  (cytosol)
   Genes: ECBD_1260

2. glutathione peroxidase
   2 Reduced glutathione + Hydrogen peroxide -> Oxidized glutathione + 2 H2O  (cytosol)
   Genes: ECBD_1935

3. 2-hydroxyhepta-2,4-diene-1,7-dioate isomerase
   2-Hydroxyhepta-2-4-dienedioate <-> 2-Oxohept-3-ene-1,7-dioate  (cytosol)
   Genes: ECBD_3666

4. agmatine/putrescine antiporter (periplasm)
   Putrescine [cytosol] + Agmatine [periplasm] <-> Putrescine [periplasm] + Agmatine [cytosol]
   Genes: ECBD_3086

5. diguanylate cyclase
   2 GTP -> 2 Diphosphate + cdigmp  (cytosol)
   Genes: lsrD

6. fe[e] Exchange
   Iron -> fe_e  (extracellular space)

Boundary reactions, extracellular space, leaves the system: Ferrioxamine-B-fe; 4-Hydroxyphenylacetate; 4-Aminobenzoate; cis-Aconitate; Ferrioxamine-B; tricarballylate; Trithionate; 4-Hydroxy-L-threonine; Ferrioxamine-E-fe; Ferrioxamine-E; 2-3-dihydroxybenzoylserine trimer; Tetrathionate; Salmochelin-S4; Oxaloacetate; Salmochelin-S2-Fe-III; L-Cystine; 2-3-dihydroxybenzoylserine trimer-Fe-III; 2-Deoxy-D-ribose; Salmochelin-S4-Fe-III; D-Glycerate-2-phosphate; Formamide; Membrane LPS mixture; Salmochelin-SX; 2-Aminoethylphosphonate; Isocitrate; Phosphoenolpyruvate; O-antigen-x20-core-oligosaccharide-lipid-A; residual-atoms-of-reaction-DMBZIDSYN; Undecaprenyl diphosphate galactose-rhamnose-mannose-abequose-acetyl; Salmochelin-S2; N-Ribosylnicotinamide; Aminoimidazole-riboside; 1-deoxy-D-xylulose; 3-Phospho-D-glycerate; Ferrioxamine-G-fe; Undecaprenyl diphosphate galactose-rhamnose-mannose-abequose; D-Tagatose; L-gulonate; Ferrioxamine-G; Diacetyl; cellobiose; (R,R)-2,3-Butanediol; 1,3-Propanediol; Ribitol; Benzoate; D-Arabitol; KO-KDO-LIPID A.

Boundary reactions, extracellular space, closed by default: Chitobiose.

Subsystem: Exchange